Metabolic pathways - Christensenella minuta (part 3 of 5)
KEGG pathway cmiu01100
Organism: Christensenella minuta (Prokaryotes > Bacteria > Clostridia > Christensenella)
Genes are placed on KEGG's reference pathway by orthology. The organism may not use every step.

[Pyrimidine deoxyribonucleotide biosynthesis, UDP => dTTP (module M00938, partly present)]
5) dTMP <=> dTDP. ATP + dTMP <=> ADP + dTDP (R02094, EC 2.7.4.9). Catalysed by dTMP kinase: B1H56_05665.
6) dTDP <=> dTTP. Reaction R02093. No gene is listed for this step.

[Adenine ribonucleotide degradation, AMP => Urate (module M00958, partly present)]
1) AMP <=> IMP. Reaction R00181. No gene is listed for this step.
2) IMP <=> Inosine. IMP + H2O <=> Inosine + Orthophosphate (R01126, EC 3.1.3.5). Catalysed by 5'-nucleotidase: B1H56_14235; 5'/3'-nucleotidase: B1H56_03555.
3) From the substrate of step 1: AMP <=> Adenosine. AMP + H2O <=> Adenosine + Orthophosphate (R00183, EC 3.1.3.5). Catalysed by 5'-nucleotidase: B1H56_14235; 5'/3'-nucleotidase: B1H56_03555.
4) Adenosine <=> Inosine. Adenosine + H2O <=> Inosine + Ammonia (R01560, EC 3.5.4.4). Catalysed by purine-nucleoside/S-methyl-5'-thioadenosine phosphorylase / adenosine deaminase: pgeF (B1H56_02940).
5) Inosine <=> Hypoxanthine. Inosine + Orthophosphate <=> Hypoxanthine + alpha-D-Ribose 1-phosphate (R01863, EC 2.4.2.1). Catalysed by purine-nucleoside phosphorylase: B1H56_03505; purine-nucleoside/S-methyl-5'-thioadenosine phosphorylase / adenosine deaminase: pgeF.
6) Hypoxanthine <=> Xanthine. Reaction R01768 or R01769. No gene is listed for this step.
7) Xanthine <=> Urate. Reaction R02103 or R02107. No gene is listed for this step.

[CDP-Abe biosynthesis, Glc-1P => CDP-Abe (module M01030, partly present)]
1) D-Glucose 1-phosphate <=> CDP-glucose. CTP + D-Glucose 1-phosphate <=> Diphosphate + CDP-glucose (R00956, EC 2.7.7.33). Catalysed by glucose-1-phosphate cytidylyltransferase: rfbF (B1H56_00985).
2) CDP-glucose <=> CDP-4-dehydro-6-deoxy-D-glucose. CDP-glucose <=> CDP-4-dehydro-6-deoxy-D-glucose + H2O (R02426, EC 4.2.1.45). Catalysed by CDP-glucose 4,6-dehydratase: rfbG (B1H56_00990).
3) CDP-4-dehydro-6-deoxy-D-glucose <=> CDP-4-dehydro-3,6-dideoxy-D-glucose. CDP-4-dehydro-3,6-dideoxy-D-glucose + NAD+ + H2O <=> CDP-4-dehydro-6-deoxy-D-glucose + NADH + H+ (R03391, EC 1.17.1.1). Catalysed by CDP-4-dehydro-6-deoxyglucose reductase, E1: B1H56_00995. Alternatively: CDP-4-dehydro-3,6-dideoxy-D-glucose + NADP+ + H2O <=> CDP-4-dehydro-6-deoxy-D-glucose + NADPH + H+ (R03392, EC 1.17.1.1). Catalysed by CDP-4-dehydro-6-deoxyglucose reductase, E1: B1H56_00995.
4) CDP-4-dehydro-3,6-dideoxy-D-glucose <=> CDP-abequose. Reaction R08711. No gene is listed for this step.

[Tyrosine biosynthesis, chorismate => HPP => tyrosine (module M00025, partly present)]
1) Chorismate <=> Prephenate (R01715, EC 5.4.99.5). Catalysed by chorismate mutase / prephenate dehydratase: B1H56_04470.
2) Prephenate <=> 3-(4-Hydroxyphenyl)pyruvate. Prephenate + NAD+ <=> 3-(4-Hydroxyphenyl)pyruvate + CO2 + NADH + H+ (R01728, EC 1.3.1.12). Catalysed by prephenate dehydrogenase: B1H56_08460.
3) 3-(4-Hydroxyphenyl)pyruvate <=> L-Tyrosine. L-Tyrosine + 2-Oxoglutarate <=> 3-(4-Hydroxyphenyl)pyruvate + L-Glutamate (R00734, EC 2.6.1.1, 2.6.1.9). Catalysed by aspartate aminotransferase: B1H56_14150; histidinol-phosphate aminotransferase: B1H56_08455.

[C10-C20 isoprenoid biosynthesis, bacteria (module M00364, partly present)]
1) Dimethylallyl diphosphate + Isopentenyl diphosphate <=> Geranyl diphosphate. Dimethylallyl diphosphate + Isopentenyl diphosphate <=> Diphosphate + Geranyl diphosphate (R01658, EC 2.5.1.1). Catalysed by geranylgeranyl diphosphate synthase, type II: B1H56_03835.
2) Geranyl diphosphate + Isopentenyl diphosphate <=> trans,trans-Farnesyl diphosphate. Geranyl diphosphate + Isopentenyl diphosphate <=> Diphosphate + trans,trans-Farnesyl diphosphate (R02003, EC 2.5.1.10). Catalysed by geranylgeranyl diphosphate synthase, type II: B1H56_03835.
3) trans,trans-Farnesyl diphosphate + Isopentenyl diphosphate <=> Geranylgeranyl diphosphate. trans,trans-Farnesyl diphosphate + Isopentenyl diphosphate <=> Diphosphate + Geranylgeranyl diphosphate (R02061, EC 2.5.1.29). Catalysed by geranylgeranyl diphosphate synthase, type II: B1H56_03835.

[Methionine degradation (module M00035, partly present)]
1) L-Methionine <=> S-Adenosyl-L-methionine. Orthophosphate + Diphosphate + S-Adenosyl-L-methionine <=> ATP + L-Methionine + H2O (R00177, EC 2.5.1.6). Catalysed by S-adenosylmethionine synthetase: B1H56_08775.
2) S-Adenosyl-L-methionine <=> S-Adenosyl-L-homocysteine. S-Adenosyl-L-methionine + DNA cytosine <=> S-Adenosyl-L-homocysteine + 5-Methylcytosine in DNA (R04858, EC 2.1.1.37). Catalysed by DNA (cytosine-5)-methyltransferase 1: B1H56_12290.
3) S-Adenosyl-L-homocysteine <=> L-Homocysteine. S-Adenosyl-L-homocysteine + H2O <=> Adenosine + L-Homocysteine (R00192, EC 3.13.2.1). Catalysed by adenosylhomocysteinase: B1H56_04745.
4) L-Serine + L-Homocysteine <=> L-Cystathionine. Reaction R01290. No gene is listed for this step.

[Adenine ribonucleotide biosynthesis, IMP => ADP,ATP (module M00049, partly present)]
1) IMP <=> N6-(1,2-Dicarboxyethyl)-AMP. GTP + IMP + L-Aspartate <=> GDP + Orthophosphate + N6-(1,2-Dicarboxyethyl)-AMP (R01135, EC 6.3.4.4). Catalysed by adenylosuccinate synthase: B1H56_00220.
2) N6-(1,2-Dicarboxyethyl)-AMP <=> AMP. N6-(1,2-Dicarboxyethyl)-AMP <=> Fumarate + AMP (R01083, EC 4.3.2.2). Catalysed by adenylosuccinate lyase: B1H56_03575.
3) AMP <=> ADP. ATP + AMP <=> 2 ADP (R00127, EC 2.7.4.3). Catalysed by adenylate kinase: B1H56_10135.
4) ADP <=> ATP. Reaction R00331. No gene is listed for this step.

[Pyrimidine ribonucleotide biosynthesis, UMP => UDP/UTP,CDP/CTP (module M00052, partly present)]
1) UMP <=> UDP. ATP + UMP <=> ADP + UDP (R00158, EC 2.7.4.22). Catalysed by uridylate kinase: B1H56_04115.
2) UDP <=> UTP. Reaction R00156. No gene is listed for this step.
3) UTP <=> CTP. ATP + UTP + Ammonia <=> ADP + Orthophosphate + CTP (R00571, EC 6.3.4.2). Catalysed by CTP synthase: B1H56_02050. Alternatively: ATP + UTP + L-Glutamine + H2O <=> ADP + Orthophosphate + CTP + L-Glutamate (R00573, EC 6.3.4.2). Catalysed by CTP synthase: B1H56_02050.
4) CTP <=> CDP. Reaction R00570. No gene is listed for this step.

[Isoleucine biosynthesis, pyruvate => 2-oxobutanoate (module M00535, partly present)]
1) Pyruvate <=> (R)-2-Methylmalate. Reaction R07399. No gene is listed for this step.
2) (R)-2-Methylmalate <=> 2-Methylmaleate. (R)-2-Methylmalate <=> 2-Methylmaleate + H2O (R03896, EC 4.2.1.35). Catalysed by 3-isopropylmalate/(R)-2-methylmalate dehydratase large subunit: leuC; 3-isopropylmalate/(R)-2-methylmalate dehydratase small subunit: leuD.
3) 2-Methylmaleate <=> D-erythro-3-Methylmalate. 2-Methylmaleate + H2O <=> D-erythro-3-Methylmalate (R03898, EC 4.2.1.35). Catalysed by 3-isopropylmalate/(R)-2-methylmalate dehydratase large subunit: leuC; 3-isopropylmalate/(R)-2-methylmalate dehydratase small subunit: leuD.
4) D-erythro-3-Methylmalate <=> 2-Oxobutanoate. 2-Oxobutanoate + CO2 + NADH + H+ <=> D-erythro-3-Methylmalate + NAD+ (R00994, EC 1.1.1.85). Catalysed by 3-isopropylmalate dehydrogenase: leuB.

[Serine biosynthesis, glycerate-3P => serine (module M00020, partly present)]
1) 3-Phospho-D-glycerate <=> 3-Phosphonooxypyruvate. 3-Phospho-D-glycerate + NAD+ <=> 3-Phosphonooxypyruvate + NADH + H+ (R01513, EC 1.1.1.95). Catalysed by D-3-phosphoglycerate dehydrogenase / 2-oxoglutarate reductase: B1H56_12460.
2) 3-Phosphonooxypyruvate <=> O-Phospho-L-serine. O-Phospho-L-serine + 2-Oxoglutarate <=> 3-Phosphonooxypyruvate + L-Glutamate (R04173, EC 2.6.1.52). Catalysed by phosphoserine aminotransferase: B1H56_12465.
3) O-Phospho-L-serine <=> L-Serine. Reaction R00582. No gene is listed for this step.

[GABA (gamma-Aminobutyrate) shunt (module M00027, partly present)]
1) L-Glutamate <=> 4-Aminobutanoate. L-Glutamate <=> 4-Aminobutanoate + CO2 (R00261, EC 4.1.1.15). Catalysed by glutamate decarboxylase: B1H56_07525.
2) 4-Aminobutanoate <=> Succinate semialdehyde. 4-Aminobutanoate + 2-Oxoglutarate <=> Succinate semialdehyde + L-Glutamate (R01648, EC 2.6.1.19). Catalysed by 4-aminobutyrate aminotransferase / (S)-3-amino-2-methylpropionate transaminase / 5-aminovalerate transaminase: B1H56_07790.
3) Succinate semialdehyde <=> Succinate. Reaction R00713 or R00714. No gene is listed for this step.

[Polyamine biosynthesis, arginine => agmatine => putrescine => spermidine (module M00133, partly present)]
1) L-Arginine <=> Agmatine. Reaction R00566. No gene is listed for this step.
2) Agmatine <=> Putrescine. Reaction R01157. No gene is listed for this step.
3) New starting compound: S-Adenosyl-L-methionine <=> S-Adenosylmethioninamine. S-Adenosyl-L-methionine + H+ <=> S-Adenosylmethioninamine + CO2 (R00178, EC 4.1.1.50). Catalysed by S-adenosylmethionine decarboxylase: B1H56_09320.
4) S-Adenosylmethioninamine + Putrescine <=> Spermidine. S-Adenosylmethioninamine + Putrescine <=> 5'-Methylthioadenosine + Spermidine (R01920, EC 2.5.1.16). Catalysed by spermidine synthase: B1H56_09315.

[Glycogen degradation, glycogen => glucose-6P (module M00855, partly present)]
1) Starch <=> D-Glucose 1-phosphate. Starch + Orthophosphate <=> Amylose + D-Glucose 1-phosphate (R02111, EC 2.4.1.1). Catalysed by glycogen phosphorylase: B1H56_05210; 4-alpha-glucanotransferase: malQ (B1H56_05245).
2) D-Glucose 1-phosphate <=> D-Glucose 6-phosphate (R08639, EC 5.4.2.2). Catalysed by phosphoglucomutase: B1H56_02750.

[Guanine ribonucleotide degradation, GMP => Urate (module M00959, partly present)]
1) GMP <=> Guanosine. GMP + H2O <=> Guanosine + Orthophosphate (R01227, EC 3.1.3.5). Catalysed by 5'-nucleotidase: B1H56_14235; 5'/3'-nucleotidase: B1H56_03555.
2) Guanosine <=> Guanine. Guanosine + Orthophosphate <=> Guanine + alpha-D-Ribose 1-phosphate (R02147, EC 2.4.2.1). Catalysed by purine-nucleoside phosphorylase: B1H56_03505; purine-nucleoside/S-methyl-5'-thioadenosine phosphorylase / adenosine deaminase: pgeF.
3) Guanine <=> Xanthine. Reaction R01676. No gene is listed for this step.
4) Xanthine <=> Urate. Reaction R02103 or R02107. No gene is listed for this step.

[Further reactions]
Hexanoyl-CoA <=> trans-Hex-2-enoyl-CoA. Hexanoyl-CoA + FAD <=> trans-Hex-2-enoyl-CoA + FADH2 (R04751, EC 1.3.8.1). Catalysed by butyryl-CoA dehydrogenase: B1H56_01445.
3-Oxohexanoyl-CoA <=> Butanoyl-CoA + Acetyl-CoA. Acetyl-CoA + Butanoyl-CoA <=> CoA + 3-Oxohexanoyl-CoA (R01177, EC 2.3.1.9). Catalysed by acetyl-CoA C-acetyltransferase: B1H56_13360, B1H56_13810.
Butanoyl-CoA <=> Crotonoyl-CoA. Butanoyl-CoA + FAD <=> FADH2 + Crotonoyl-CoA (R01175, EC 1.3.8.1). Catalysed by butyryl-CoA dehydrogenase: B1H56_01445.
Crotonoyl-CoA <=> (S)-3-Hydroxybutanoyl-CoA. (S)-3-Hydroxybutanoyl-CoA <=> Crotonoyl-CoA + H2O (R03026, EC 4.2.1.150). Catalysed by short-chain-enoyl-CoA hydratase: B1H56_13800.
Acetoacetyl-CoA <=> Acetyl-CoA. 2 Acetyl-CoA <=> CoA + Acetoacetyl-CoA (R00238, EC 2.3.1.9). Catalysed by acetyl-CoA C-acetyltransferase: B1H56_13360, B1H56_13810.
Succinyl-CoA <=> Succinate semialdehyde. Succinyl-CoA + NADPH + H+ <=> Succinate semialdehyde + NADP+ + CoA (R09280, EC 1.2.1.76). Catalysed by succinate-semialdehyde dehydrogenase: B1H56_01435.
4-Hydroxybutyryl-CoA <=> Crotonoyl-CoA. 4-Hydroxybutyryl-CoA <=> Crotonoyl-CoA + H2O (R10782, EC 4.2.1.120). Catalysed by 4-hydroxybutyryl-CoA dehydratase / vinylacetyl-CoA-Delta-isomerase: B1H56_01400, B1H56_13815.
2-Hydroxymuconate <=> gamma-Oxalocrotonate (R03966, EC 5.3.2.6). Catalysed by 4-oxalocrotonate tautomerase: B1H56_10880.
2-Hydroxy-5-methyl-cis,cis-muconate <=> 2-Oxo-5-methyl-cis-muconate (R05389, EC 5.3.2.6). Catalysed by 4-oxalocrotonate tautomerase: B1H56_10880.
Pyruvate <=> Phosphoenolpyruvate. ATP + Pyruvate + Orthophosphate <=> AMP + Phosphoenolpyruvate + Diphosphate (R00206, EC 2.7.9.1). Catalysed by pyruvate, orthophosphate dikinase: B1H56_02845.
2-Oxoglutarate <=> L-Glutamate. L-Glutamate + NADP+ + H2O <=> 2-Oxoglutarate + Ammonia + NADPH + H+ (R00248, EC 1.4.1.13, 1.4.1.4). Catalysed by glutamate dehydrogenase (NADP+): B1H56_05040; glutamate synthase (NADPH) small chain: gltA (B1H56_07865).
D-Erythrose 4-phosphate + Glycerone phosphate <=> Sedoheptulose 1,7-bisphosphate. Sedoheptulose 1,7-bisphosphate <=> Glycerone phosphate + D-Erythrose 4-phosphate (R01829, EC 4.1.2.13). Catalysed by fructose-bisphosphate aldolase, class II: fba, B1H56_05180, B1H56_06330, B1H56_08575, B1H56_11715.
Dihydropteroate <=> Dihydrofolate. ATP + Dihydropteroate + L-Glutamate <=> ADP + Orthophosphate + Dihydrofolate (R02237, EC 6.3.2.12, 6.3.2.17). Catalysed by dihydrofolate synthase / folylpolyglutamate synthase: B1H56_05150.
5'-Methylthioadenosine <=> S-Methyl-5-thio-D-ribose 1-phosphate. 5'-Methylthioadenosine + Orthophosphate <=> Adenine + S-Methyl-5-thio-D-ribose 1-phosphate (R01402, EC 2.4.2.28). Catalysed by purine-nucleoside/S-methyl-5'-thioadenosine phosphorylase / adenosine deaminase: pgeF.
S-Methyl-5-thio-D-ribose 1-phosphate <=> S-Methyl-5-thio-D-ribulose 1-phosphate (R04420, EC 5.3.1.23). Catalysed by methylthioribose-1-phosphate isomerase: mtnA (B1H56_02705).
Dolichyl phosphate D-mannose + [Protein]-L-serine <=> (Man)1 (Ser/Thr)1. Dolichyl phosphate D-mannose + [Protein]-L-serine <=> Dolichyl phosphate + G13027 (R07620, EC 2.4.1.109). Catalysed by dolichyl-phosphate-mannose-protein mannosyltransferase: B1H56_03945.
5-Aminopentanoate <=> 5-Oxopentanoate. 5-Aminopentanoate + 2-Oxoglutarate <=> 5-Oxopentanoate + L-Glutamate (R02274, EC 2.6.1.48). Catalysed by 4-aminobutyrate aminotransferase / (S)-3-amino-2-methylpropionate transaminase / 5-aminovalerate transaminase: B1H56_07790.
L-2-Aminoadipate <=> 2-Oxoadipate. L-2-Aminoadipate + 2-Oxoglutarate <=> 2-Oxoadipate + L-Glutamate (R01939, EC 2.6.1.39). Catalysed by 2-aminoadipate transaminase: B1H56_00335.
D-Glycerate <=> 2-Phospho-D-glycerate. D-Glycerate + ATP <=> 2-Phospho-D-glycerate + ADP (R08572, EC 2.7.1.165). Catalysed by glycerate 2-kinase: B1H56_00510.
alpha-D-Glucose 6-phosphate <=> beta-D-Glucose 6-phosphate (R02739, EC 5.3.1.9). Catalysed by glucose-6-phosphate isomerase: B1H56_05240; glucose-6-phosphate isomerase, archaeal: B1H56_03055.
L-Glutamate <=> L-Glutamyl-tRNA(Glu). tRNA(Glu) + L-Glutamate + ATP <=> L-Glutamyl-tRNA(Glu) + Diphosphate + AMP (R05578, EC 6.1.1.17). Catalysed by glutamyl-tRNA synthetase: B1H56_00645.
2-Phosphoglycolate <=> Glycolate. 2-Phosphoglycolate + H2O <=> Glycolate + Orthophosphate (R01334, EC 3.1.3.18). Catalysed by phosphoglycolate phosphatase: B1H56_05200, B1H56_11630, B1H56_11650.
Glyoxylate + L-Glutamate <=> 2-Oxoglutarate + Glycine. Glycine + 2-Oxoglutarate <=> Glyoxylate + L-Glutamate (R00372, EC 2.6.1.-). Catalysed by 2-aminoadipate transaminase: B1H56_00335.
Glyoxylate <=> Glycine. L-Alanine + Glyoxylate <=> Pyruvate + Glycine (R00369, EC 2.6.1.-). Catalysed by 2-aminoadipate transaminase: B1H56_00335.
Glycine <=> Ammonia. Glycine + Tetrahydrofolate + NAD+ <=> 5,10-Methylenetetrahydrofolate + Ammonia + CO2 + NADH + H+ (R01221, EC 1.4.1.27). Catalysed by dihydrolipoyl dehydrogenase: lpdA.
D-Ribulose 1-phosphate <=> Glycerone phosphate. D-Ribulose 1-phosphate <=> Glycerone phosphate + Glycolaldehyde (R12696, EC 4.1.2.17). Catalysed by L-fuculose-phosphate aldolase: B1H56_02710, B1H56_03110, B1H56_07420, B1H56_07460.
Riboflavin <=> FMN. ATP + Riboflavin <=> ADP + FMN (R00549, EC 2.7.1.26). Catalysed by riboflavin kinase / FMN adenylyltransferase: B1H56_03435.
FMN <=> FAD. ATP + FMN <=> Diphosphate + FAD (R00161, EC 2.7.7.2). Catalysed by riboflavin kinase / FMN adenylyltransferase: B1H56_03435.
Adenylyl-[sulfur-carrier protein] <=> Thiocarboxy-[sulfur-carrier protein]. [Enzyme]-S-sulfanylcysteine + Adenylyl-[sulfur-carrier protein] + Reduced acceptor <=> AMP + Thiocarboxy-[sulfur-carrier protein] + [Enzyme]-cysteine + Acceptor (R07461, EC 2.8.1.4). Catalysed by tRNA uracil 4-sulfurtransferase: B1H56_07555.
L-Tyrosine <=> Iminoglycine. L-Tyrosine + S-Adenosyl-L-methionine + Reduced acceptor <=> Iminoglycine + 4-Cresol + 5'-Deoxyadenosine + L-Methionine + Acceptor (R10246, EC 4.1.99.19). Catalysed by 2-iminoacetate synthase: hydG (B1H56_02590).
UDP-glucose <=> UDP-glucuronate. UDP-glucose + H2O + 2 NAD+ <=> UDP-glucuronate + 2 NADH + 2 H+ (R00286, EC 1.1.1.22). Catalysed by UDPglucose 6-dehydrogenase: B1H56_06940.
Xylitol <=> D-Xylulose. Xylitol + NAD+ <=> D-Xylulose + NADH + H+ (R01896, EC 1.1.1.14). Catalysed by L-iditol 2-dehydrogenase: B1H56_01535, B1H56_03040, B1H56_07575, B1H56_08580, B1H56_09270, B1H56_09275, B1H56_11710.
D-Xylulose <=> D-Xylulose 5-phosphate. ATP + D-Xylulose <=> ADP + D-Xylulose 5-phosphate (R01639, EC 2.7.1.17). Catalysed by xylulokinase: B1H56_02055, xylB (B1H56_02105), B1H56_03025, B1H56_03100, B1H56_05545, xylB (B1H56_07915), xylB (B1H56_09805), B1H56_09970, B1H56_10340, B1H56_11720, B1H56_13420, B1H56_14105.
Phenylacetic acid <=> Phenylacetyl-CoA. ATP + Phenylacetic acid + CoA <=> AMP + Diphosphate + Phenylacetyl-CoA (R02539, EC 6.2.1.30). Catalysed by phenylacetate-CoA ligase: B1H56_02365, B1H56_03290, B1H56_08140.
(3S)-3-Hydroxyadipyl-CoA <=> 3-Oxoadipyl-CoA. (3S)-3-Hydroxyadipyl-CoA + NAD+ <=> 3-Oxoadipyl-CoA + NADH + H+ (R06941, EC 1.1.1.157). Catalysed by 3-hydroxybutyryl-CoA dehydrogenase: B1H56_13330, B1H56_13805.
L-Formylkynurenine <=> L-Kynurenine. L-Formylkynurenine + H2O <=> Formate + L-Kynurenine (R01959, EC 3.5.1.9). Catalysed by arylformamidase: B1H56_06110.
Nicotinate D-ribonucleotide <=> Deamino-NAD+. ATP + Nicotinate D-ribonucleotide <=> Diphosphate + Deamino-NAD+ (R03005, EC 2.7.7.18). Catalysed by nicotinate-nucleotide adenylyltransferase: nadD (B1H56_00740).
Deamino-NAD+ <=> NAD+. ATP + Deamino-NAD+ + Ammonia <=> AMP + Diphosphate + NAD+ (R00189, EC 6.3.1.5). Catalysed by NAD+ synthase: nadE (B1H56_07685).
Oxaloacetate + Propanoyl-CoA <=> 2-Methylcitrate. 2-Methylcitrate + CoA <=> Propanoyl-CoA + Oxaloacetate + H2O (R00931, EC 2.3.3.5). Catalysed by 2-methylcitrate synthase: B1H56_03610.
(Z)-But-2-ene-1,2,3-tricarboxylate <=> (2S,3R)-3-Hydroxybutane-1,2,3-tricarboxylate. (2S,3R)-3-Hydroxybutane-1,2,3-tricarboxylate <=> (Z)-But-2-ene-1,2,3-tricarboxylate + H2O (R04425, EC 4.2.1.99). Catalysed by aconitate hydratase A / 2-methylisocitrate dehydratase: B1H56_00375.
ADP <=> dADP. dADP + Thioredoxin disulfide + H2O <=> Thioredoxin + ADP (R02017, EC 1.17.4.1). Catalysed by ribonucleoside-diphosphate reductase alpha chain: B1H56_03205.
GDP <=> dGDP. dGDP + Thioredoxin disulfide + H2O <=> GDP + Thioredoxin (R02019, EC 1.17.4.1). Catalysed by ribonucleoside-diphosphate reductase alpha chain: B1H56_03205.
CDP <=> dCDP. dCDP + Thioredoxin disulfide + H2O <=> Thioredoxin + CDP (R02024, EC 1.17.4.1). Catalysed by ribonucleoside-diphosphate reductase alpha chain: B1H56_03205.
L-Leucine <=> 4-Methyl-2-oxopentanoate. L-Leucine + 2-Oxoglutarate <=> 4-Methyl-2-oxopentanoate + L-Glutamate (R01090, EC 2.6.1.42). Catalysed by branched-chain amino acid aminotransferase: B1H56_00350.
4-Methyl-2-oxopentanoate + Thiamin diphosphate <=> 3-Methyl-1-hydroxybutyl-ThPP + CO2 (R07601, EC 1.2.4.4). Catalysed by 2-oxoisovalerate dehydrogenase E1 component: B1H56_07345, B1H56_13740.
3-Methyl-1-hydroxybutyl-ThPP + Enzyme N6-(lipoyl)lysine <=> [Dihydrolipoyllysine-residue (2-methylpropanoyl)transferase] S-(3-methylbutanoyl)dihydrolipoyllysine + Thiamin diphosphate (R07602, EC 1.2.4.4). Catalysed by 2-oxoisovalerate dehydrogenase E1 component: B1H56_07345, B1H56_13740.
D-Fructose 6-phosphate <=> D-Mannose 6-phosphate. D-Mannose 6-phosphate <=> D-Fructose 6-phosphate (R00772, EC 5.3.1.8). Catalysed by mannose-6-phosphate isomerase: B1H56_13785.
Oxaloacetate <=> L-Aspartate. L-Aspartate + 2-Oxoglutarate <=> Oxaloacetate + L-Glutamate (R00355, EC 2.6.1.1). Catalysed by aspartate aminotransferase: B1H56_14150.
Coenzyme M 7-mercaptoheptanoylthreonine-phosphate heterodisulfide <=> Coenzyme B + Coenzyme M. Coenzyme B + Coenzyme M + 2 Oxidized ferredoxin <=> Coenzyme M 7-mercaptoheptanoylthreonine-phosphate heterodisulfide + 2 Reduced ferredoxin + 2 H+ (R11931, EC 1.8.7.3). Catalysed by heterodisulfide reductase subunit A2: B1H56_01485; heterodisulfide reductase subunit B2: B1H56_01475; heterodisulfide reductase subunit C2: B1H56_01480.
Coenzyme M 7-mercaptoheptanoylthreonine-phosphate heterodisulfide <=> Coenzyme B + Coenzyme M. Coenzyme B + Coenzyme M + 2 Coenzyme F420 + 2 Reduced ferredoxin + 2 H+ <=> Coenzyme M 7-mercaptoheptanoylthreonine-phosphate heterodisulfide + 2 Reduced coenzyme F420 + 2 Oxidized ferredoxin (R11928, EC 1.8.98.4). Catalysed by heterodisulfide reductase subunit A2: B1H56_01485; heterodisulfide reductase subunit B2: B1H56_01475; heterodisulfide reductase subunit C2: B1H56_01480.
Coenzyme M 7-mercaptoheptanoylthreonine-phosphate heterodisulfide <=> Coenzyme B + Coenzyme M. Coenzyme B + Coenzyme M + 2 Reduced ferredoxin + 2 H+ <=> Coenzyme M 7-mercaptoheptanoylthreonine-phosphate heterodisulfide + 2 Oxidized ferredoxin + 2 Hydrogen (R11943, EC 1.8.98.5). Catalysed by heterodisulfide reductase subunit A2: B1H56_01485; heterodisulfide reductase subunit B2: B1H56_01475; heterodisulfide reductase subunit C2: B1H56_01480; F420-non-reducing hydrogenase iron-sulfur subunit: B1H56_01490.
Coenzyme M 7-mercaptoheptanoylthreonine-phosphate heterodisulfide <=> Coenzyme B + Coenzyme M. Coenzyme B + Coenzyme M + 2 Reduced ferredoxin + 2 CO2 + 2 H+ <=> Coenzyme M 7-mercaptoheptanoylthreonine-phosphate heterodisulfide + 2 Oxidized ferredoxin + 2 Formate (R11944, EC 1.8.98.6). Catalysed by heterodisulfide reductase subunit A2: B1H56_01485; heterodisulfide reductase subunit B2: B1H56_01475; heterodisulfide reductase subunit C2: B1H56_01480; F420-non-reducing hydrogenase iron-sulfur subunit: B1H56_01490.
Anthraniloyl-CoA <=> 2-Methylquinolin-4-ol. Anthraniloyl-CoA + 2 Malonyl-CoA <=> 2-Methylquinolin-4-ol + 3 CO2 + 3 CoA (R12049, EC 2.3.1.-). Catalysed by acyl carrier protein: B1H56_00385, B1H56_07380, B1H56_09380, B1H56_11855.
Indoleglycerol phosphate <=> Indole. Indoleglycerol phosphate <=> Indole + D-Glyceraldehyde 3-phosphate (R02340, EC 4.2.1.20). Catalysed by tryptophan synthase alpha chain: B1H56_01940; tryptophan synthase beta chain: trpB; tryptophan synthase beta chain: B1H56_02485.
Nitrogen <=> Ammonia. 16 ATP + Nitrogen + 8 Reduced ferredoxin + 8 H+ + 16 H2O <=> 16 Orthophosphate + 16 ADP + 8 Oxidized ferredoxin + 2 Ammonia + Hydrogen (R05185, EC 1.18.6.1). Catalysed by nitrogenase iron protein NifH: B1H56_10540.
2,3,4,5-Tetrahydrodipicolinate <=> LL-2,6-Diaminoheptanedioate. LL-2,6-Diaminoheptanedioate + 2-Oxoglutarate <=> 2,3,4,5-Tetrahydrodipicolinate + L-Glutamate + H2O (R07613, EC 2.6.1.83). Catalysed by LL-diaminopimelate aminotransferase: B1H56_09425, B1H56_11835.
Acetate <=> Acetyl-CoA. ATP + Acetate + CoA <=> AMP + Diphosphate + Acetyl-CoA (R00235, EC 6.2.1.1). Catalysed by acetyl-CoA synthetase: B1H56_04770, B1H56_13645.
CO2 <=> CO. CO + H2O + 2 Oxidized ferredoxin <=> CO2 + 2 Reduced ferredoxin + 2 H+ (R07157, EC 1.2.7.4). Catalysed by anaerobic carbon-monoxide dehydrogenase iron sulfur subunit: B1H56_02030.
5,10-Methylenetetrahydrofolate <=> 5-Methyltetrahydrofolate. 5-Methyltetrahydrofolate + NAD+ <=> 5,10-Methylenetetrahydrofolate + NADH + H+ (R07168, EC 1.5.1.54). Catalysed by methionine synthase / methylenetetrahydrofolate reductase (NADH): B1H56_12610.
2-Oxo-3-hydroxy-4-phosphobutanoate <=> O-Phospho-4-hydroxy-L-threonine. O-Phospho-4-hydroxy-L-threonine + 2-Oxoglutarate <=> 2-Oxo-3-hydroxy-4-phosphobutanoate + L-Glutamate (R05085, EC 2.6.1.52). Catalysed by phosphoserine aminotransferase: B1H56_12465.
Thiamin monophosphate <=> Thiamine. Thiamin monophosphate + H2O <=> Thiamine + Orthophosphate (R02135, EC 3.1.3.100). Catalysed by ribosome biogenesis GTPase / thiamine phosphate phosphatase: rsgA (B1H56_04200).
Thiamine <=> Thiamin diphosphate. ATP + Thiamine <=> AMP + Thiamin diphosphate (R00619, EC 2.7.6.2). Catalysed by thiamine pyrophosphokinase: B1H56_04190.
2-trans,6-trans-Farnesal <=> Farnesoic acid. 2-trans,6-trans-Farnesal + NAD+ + H2O <=> Farnesoic acid + NADH + H+ (R08146, EC 1.2.1.3). Catalysed by aldehyde dehydrogenase (NAD+): B1H56_02180, B1H56_02515.
Dethiobiotin <=> Biotin. Dethiobiotin + Sulfur donor + 2 S-Adenosyl-L-methionine + 2 e- + 2 H+ <=> Biotin + 2 L-Methionine + 2 5'-Deoxyadenosine (R01078, EC 2.8.1.6). Catalysed by biotin synthase: B1H56_02585, bioB (B1H56_06410).
Ammonia <=> L-Glutamine. ATP + L-Glutamate + Ammonia <=> ADP + Orthophosphate + L-Glutamine (R00253, EC 6.3.1.2). Catalysed by glutamine synthetase: B1H56_02015, glnA (B1H56_14050).
(2R)-O-Phospho-3-sulfolactate <=> (2R)-3-Sulfolactate. (2R)-O-Phospho-3-sulfolactate + H2O <=> (2R)-3-Sulfolactate + Orthophosphate (R05789, EC 3.1.3.71). Catalysed by 2-phosphosulfolactate phosphatase: B1H56_05635.
N-Acetylornithine <=> L-Ornithine. N-Acetylornithine + H2O <=> Acetate + L-Ornithine (R00669, EC 3.5.1.16). Catalysed by acetylornithine deacetylase: B1H56_07795.
L-Aspartate <=> beta-Alanine. L-Aspartate <=> beta-Alanine + CO2 (R00489, EC 4.1.1.15). Catalysed by glutamate decarboxylase: B1H56_07525.
Propanoyl-CoA <=> Propenoyl-CoA. Electron-transferring flavoprotein + Propanoyl-CoA <=> Reduced electron-transferring flavoprotein + Propenoyl-CoA (R04432, EC 1.3.8.1). Catalysed by butyryl-CoA dehydrogenase: B1H56_01445.
O-Phospho-L-homoserine <=> L-Threonine. O-Phospho-L-homoserine + H2O <=> L-Threonine + Orthophosphate (R01466, EC 4.2.3.1). Catalysed by threonine synthase: B1H56_08020.
L-Ribulose 5-phosphate <=> D-Xylulose 5-phosphate (R05850, EC 5.1.3.4). Catalysed by L-ribulose-5-phosphate 4-epimerase: B1H56_01870, araD (B1H56_07695), araD (B1H56_11435).
3-Aminopropanal <=> beta-Alanine. 3-Aminopropanal + NAD+ + H2O <=> beta-Alanine + NADH + H+ (R00904, EC 1.2.1.3). Catalysed by aldehyde dehydrogenase (NAD+): B1H56_02180, B1H56_02515.
Decaprenol phosphate + UDP-N-acetyl-D-glucosamine <=> GlcNAc-pyrophosphoryldecaprenol. UDP-N-acetyl-D-glucosamine + Decaprenol phosphate <=> UMP + GlcNAc-pyrophosphoryldecaprenol (R12075, EC 2.7.8.35). Catalysed by UDP-GlcNAc:undecaprenyl-phosphate/decaprenyl-phosphate GlcNAc-1-phosphate transferase: B1H56_04705.
N4-Acetylaminobutanal <=> 4-Acetamidobutanoate. N4-Acetylaminobutanal + NAD+ + H2O <=> 4-Acetamidobutanoate + NADH + H+ (R05050, EC 1.2.1.3). Catalysed by aldehyde dehydrogenase (NAD+): B1H56_02180, B1H56_02515.
Dihydrolipoylprotein <=> Lipoylprotein. Dihydrolipoylprotein + NAD+ <=> Lipoylprotein + NADH + H+ (R03815, EC 1.8.1.4). Catalysed by dihydrolipoyl dehydrogenase: lpdA.
1-Acyl-sn-glycerol 3-phosphate <=> Phosphatidate. Phosphatidate + CoA <=> 1-Acyl-sn-glycerol 3-phosphate + Acyl-CoA (R02241, EC 2.3.1.51). Catalysed by 1-acyl-sn-glycerol-3-phosphate acyltransferase: B1H56_03825.
2,5-Dioxopentanoate <=> 2-Oxoglutarate. 2,5-Dioxopentanoate + NADP+ + H2O <=> 2-Oxoglutarate + NADPH + H+ (R00264, EC 1.2.1.3). Catalysed by aldehyde dehydrogenase (NAD+): B1H56_02180, B1H56_02515.
(S)-1-Pyrroline-5-carboxylate <=> L-Proline. L-Proline + NAD+ <=> (S)-1-Pyrroline-5-carboxylate + NADH + H+ (R01248, EC 1.5.1.2). Catalysed by pyrroline-5-carboxylate reductase: proC.
1,6-Anhydro-N-acetyl-beta-muramate <=> N-Acetylmuramic acid 6-phosphate. ATP + 1,6-Anhydro-N-acetyl-beta-muramate + H2O <=> ADP + N-Acetylmuramic acid 6-phosphate (R12755, EC 2.7.1.170). Catalysed by anhydro-N-acetylmuramic acid kinase: B1H56_13765.
dTDP-4-oxo-6-deoxy-D-glucose <=> dTDP-4-amino-4,6-dideoxy-D-galactose. dTDP-4-amino-4,6-dideoxy-D-galactose + 2-Oxoglutarate <=> dTDP-4-oxo-6-deoxy-D-glucose + L-Glutamate (R04438, EC 2.6.1.59). Catalysed by dTDP-4-amino-4,6-dideoxygalactose transaminase: B1H56_05375.
Prephenate <=> Phenylpyruvate. Prephenate <=> Phenylpyruvate + H2O + CO2 (R01373, EC 4.2.1.51). Catalysed by chorismate mutase / prephenate dehydratase: B1H56_04470.
Phenylpyruvate <=> L-Phenylalanine. L-Phenylalanine + 2-Oxoglutarate <=> Phenylpyruvate + L-Glutamate (R00694, EC 2.6.1.1, 2.6.1.9). Catalysed by aspartate aminotransferase: B1H56_14150; histidinol-phosphate aminotransferase: B1H56_08455.
alpha-D-Glucose 6-phosphate <=> D-Glucose 1-phosphate. D-Glucose 1-phosphate <=> alpha-D-Glucose 6-phosphate (R00959, EC 5.4.2.2). Catalysed by phosphoglucomutase: B1H56_02750.
Phosphatidate <=> CDP-diacylglycerol. CTP + Phosphatidate <=> Diphosphate + CDP-diacylglycerol (R01799, EC 2.7.7.41). Catalysed by phosphatidate cytidylyltransferase: B1H56_04095.
L-Arogenate <=> L-Phenylalanine. L-Arogenate <=> L-Phenylalanine + H2O + CO2 (R00691, EC 4.2.1.51). Catalysed by chorismate mutase / prephenate dehydratase: B1H56_04470.
D-Mannose <=> D-Mannose 6-phosphate. ATP + D-Mannose <=> ADP + D-Mannose 6-phosphate (R01326, EC 2.7.1.1). Catalysed by hexokinase: B1H56_02580.
UDP-N-acetyl-alpha-D-glucosamine <=> UDP-N-acetyl-D-mannosamine (R00420, EC 5.1.3.14). Catalysed by UDP-N-acetylglucosamine 2-epimerase (non-hydrolysing): B1H56_01075.
Hexadecanoic acid <=> Palmitoyl-CoA. ATP + Hexadecanoic acid + CoA <=> AMP + Palmitoyl-CoA + Diphosphate (R01280, EC 6.2.1.3). Catalysed by long-chain-fatty-acid---CoA ligase: B1H56_07375, B1H56_07510, B1H56_11850.
Ubiquinone + NADH + H+ => Ubiquinol + NAD+. Ubiquinone + NADH + H+ + 4 H+ <=> Ubiquinol + NAD+ + 4 H+ (R11945, EC 7.1.1.2). Catalysed by NADH-quinone oxidoreductase subunit E: B1H56_06280; NADH-quinone oxidoreductase subunit F: B1H56_03770, B1H56_06275; NADH-quinone oxidoreductase subunit G: B1H56_06270.
D-Ribose 5-phosphate <=> 5-Phospho-alpha-D-ribose 1-diphosphate. ATP + D-Ribose 5-phosphate <=> AMP + 5-Phospho-alpha-D-ribose 1-diphosphate (R01049, EC 2.7.6.1). Catalysed by ribose-phosphate pyrophosphokinase: B1H56_08820.
